One subsystem of SGB_006 (petemeng/metagenomics-best-practices), a genome-scale metabolic model of an organism or community that the file does not name: 14 reactions and 6 genes.

1. 3-Hydroxypropionyl-CoA hydro-lyase, EC 4.2.1.17
   3-Hydroxypropanoyl-CoA <-> H2O + Acrylyl-CoA  (cytosol)
   Genes: SGB_006__k141_11531_13 or SGB_006__k141_6409_2
   KEGG R03045; MetaNetX MNXR100691

2. rxn02261, EC 3.1.2.4
   H2O + 3-Hydroxypropanoyl-CoA -> 2 H+ + CoA + Hydracrylic acid  (cytosol)
   Genes: SGB_006__k141_46556_2 or SGB_006__k141_9946_1
   KEGG R03158; MetaNetX MNXR94900

3. 3-hydroxypropanoate:NAD+ oxidoreductase, EC 1.1.1.59
   NAD + Hydracrylic acid <-> H+ + NADH + 3-Oxopropanoate  (cytosol)
   Genes: SGB_006__k141_56114_2
   KEGG R01608; MetaNetX MNXR94902

4. 3-Oxopropanoate:NAD+ oxidoreductase (decarboxylating, CoA-acetylating), EC 1.2.1.18
   NAD + CoA + 3-Oxopropanoate -> CO2 + NADH + Acetyl-CoA  (cytosol)
   Genes: SGB_006__k141_51712_3
   KEGG R00705; MetaNetX MNXR101665

5. 3-Oxopropanoate:NADP+ oxidoreductase (decarboxylating, CoA-acetylating), EC 1.2.1.18
   NADP + CoA + 3-Oxopropanoate -> CO2 + NADPH + Acetyl-CoA  (cytosol)
   Genes: SGB_006__k141_51712_3
   KEGG R00706; MetaNetX MNXR106650

6. 3-oxopropanoate:NADP+ oxidoreductase (CoA-malonylating), EC 1.2.1.18
   NADP + CoA + 3-Oxopropanoate <-> H+ + NADPH + Malonyl-CoA  (cytosol)
   Genes: SGB_006__k141_51712_3
   KEGG R00740; MetaNetX MNXR106663

7. 3-Hydroxy-2-methylpropanoyl-CoA hydrolase, EC 3.1.2.4
   H2O + 3-Hydroxyisobutyryl-CoA -> 2 H+ + CoA + 3-Hydroxyisobutyrate  (cytosol)
   Genes: SGB_006__k141_46556_2 or SGB_006__k141_9946_1
   KEGG R03352; MetaNetX MNXR108112

8. (S)-3-Hydroxyisobutyryl-CoA hydrolase, EC 3.1.2.4
   H2O + (S)-3-Hydroxyisobutyryl-CoA -> H+ + CoA + 3-Hydroxyisobutyrate  (cytosol)
   Genes: SGB_006__k141_46556_2 or SGB_006__k141_9946_1

9. acyl-CoA oxidase (octadecanoyl-CoA), peroxisomal, EC 1.3.3.6
   H+ + O2 + strcoa -> H2O2 + (2E)-Octadecenoyl-CoA  (cytosol)

10. acyl-CoA oxidase (hexadecanoyl-CoA), peroxisomal, EC 1.3.3.6
   O2 + Palmitoyl-CoA -> H2O2 + (2E)-Hexadecenoyl-CoA  (cytosol)

11. acyl-CoA oxidase, EC 1.3.3.6
   O2 + Myristoyl-CoA -> H2O2 + (2E)-Tetradecenoyl-CoA  (cytosol)

12. acyl-CoA oxidase (dodecanoyl-CoA), peroxisomal, EC 1.3.3.6
   O2 + Lauroyl-CoA -> H2O2 + (2E)-Dodecenoyl-CoA  (cytosol)

13. acyl-CoA oxidase (decanoyl-CoA), peroxisomal, EC 1.3.3.6
   O2 + Decanoyl-CoA -> H2O2 + (2E)-Decenoyl-CoA  (cytosol)

14. 3-Hydroxy-2-methylpropanoyl-CoA hydrolase, EC 3.1.2.4
   H2O + 3-Hydroxyisobutyryl-CoA -> 2 H+ + CoA + (2R)-3-hydroxy-2-methylpropanoate  (cytosol)
   Genes: SGB_006__k141_46556_2 or SGB_006__k141_9946_1

Genes: SGB_006__k141_51712_3, SGB_006__k141_56114_2, SGB_006__k141_11531_13, SGB_006__k141_6409_2, SGB_006__k141_46556_2, SGB_006__k141_9946_1

Subsystem: propanoyl-CoA degradation II